# Glycerolipid metabolism - Enterococcus faecium T110
KEGG pathway eft00561
Organism: Enterococcus faecium T110 (Prokaryotes > Bacteria > Bacilli > Enterococcus)
Derived from the reference map by orthology, which does not show that the pathway is active here.
Class: Metabolism > Lipid metabolism

Reactions:
1-Acyl-sn-glycerol 3-phosphate => Phosphatidate. Phosphatidate + CoA <=> 1-Acyl-sn-glycerol 3-phosphate + Acyl-CoA (R02241, EC 2.3.1.51). Catalysed by 1-acyl-sn-glycerol-3-phosphate acyltransferase: M395_11535.
Glycerol => sn-Glycerol 3-phosphate. ATP + Glycerol <=> ADP + sn-Glycerol 3-phosphate (R00847, EC 2.7.1.30). Catalysed by glycerol kinase: glpK (M395_01750).
Acyl phosphate + sn-Glycerol 3-phosphate => 1-Acyl-sn-glycerol 3-phosphate. Acyl phosphate + sn-Glycerol 3-phosphate <=> 1-Acyl-sn-glycerol 3-phosphate + Orthophosphate (R12241, EC 2.3.1.275). Catalysed by acyl phosphate:glycerol-3-phosphate acyltransferase: M395_07220.
1,2-Diacyl-sn-glycerol => Phosphatidate. ATP + 1,2-Diacyl-sn-glycerol <=> ADP + Phosphatidate (R02240, EC 2.7.1.107). Catalysed by diacylglycerol kinase (ATP): M395_05945.
Diglucosyldiacylglycerol => Glycerophosphoglycoglycerolipid. Phosphatidylglycerol + Diglucosyldiacylglycerol <=> 1,2-Diacyl-sn-glycerol + Glycerophosphoglycoglycerolipid (R05081, EC 2.7.8.20). Catalysed by lipoteichoic acid synthase: M395_05100, M395_03055.
Digalactosyl-diacylglycerol => 1,2-Diacyl-3-beta-D-galactosyl-sn-glycerol. Digalactosyl-diacylglycerol + H2O <=> 1,2-Diacyl-3-beta-D-galactosyl-sn-glycerol + D-Galactose (R04470, EC 3.2.1.22). Catalysed by alpha-galactosidase: M395_05990.
1,2-Diacyl-sn-glycerol => 1,2-Diacyl-3-alpha-D-glucosyl-sn-glycerol. UDP-glucose + 1,2-Diacyl-sn-glycerol <=> UDP + 1,2-Diacyl-3-alpha-D-glucosyl-sn-glycerol (R10850, EC 2.4.1.337). Catalysed by 1,2-diacylglycerol 3-alpha-glucosyltransferase: M395_06480.
1,2-Diacyl-3-alpha-D-glucosyl-sn-glycerol => alpha-Kojibiosyldiacylglycerol. UDP-glucose + 1,2-Diacyl-3-alpha-D-glucosyl-sn-glycerol <=> UDP + alpha-Kojibiosyldiacylglycerol (R05164, EC 2.4.1.208). Catalysed by 1,2-diacylglycerol-3-alpha-glucose alpha-1,2-glucosyltransferase: M395_06475.
alpha-Kojibiosyldiacylglycerol => Glycerophosphoglycoglycerolipid. Phosphatidylglycerol + alpha-Kojibiosyldiacylglycerol <=> 1,2-Diacyl-sn-glycerol + Glycerophosphoglycoglycerolipid (R10849, EC 2.7.8.20). Catalysed by lipoteichoic acid synthase: M395_05100, M395_03055.
Glycerone => Glycerone phosphate. Phosphoenolpyruvate + Glycerone <=> Pyruvate + Glycerone phosphate (R01012, EC 2.7.1.121). Catalysed by phosphoenolpyruvate---glycerone phosphotransferase subunit DhaK: M395_01825; phosphoenolpyruvate---glycerone phosphotransferase subunit DhaL: M395_01830; phosphoenolpyruvate---glycerone phosphotransferase subunit DhaM: M395_01820.
D-Glycerate => 2-Phospho-D-glycerate. D-Glycerate + ATP <=> 2-Phospho-D-glycerate + ADP (R08572, EC 2.7.1.165). Catalysed by glycerate 2-kinase: M395_12845, M395_03135.
Acyl-[acyl-carrier protein] => Acyl phosphate. Acyl-[acyl-carrier protein] + Orthophosphate <=> Acyl phosphate + Acyl-carrier protein (R12240, EC 2.3.1.274). Catalysed by phosphate acyltransferase: M395_00480.
